139 (SBRG/bigg_models): Glycerophospholipid Metabolism (part 1 of 2)
Organism: an organism or community that the file does not name
246 reactions and 24 genes.

- Phosphate + H+ + Dodecanoyl-ACP (n-C12:0ACP) -> Dodecanoly-phosphate (n-C12:0) + acyl carrier protein in the cytosol. Acyl-(acyl carrier protein):phosphate acyltransferase (C12:0), encoded by ECO111_1371 and ECO111_1367.
- Dodecanoly-phosphate (n-C12:0) + Glycerol 3-phosphate -> 1-dodecanoyl-sn-glycerol 3-phosphate + Phosphate + H+ in the cytosol. Acyl-phosphate:glycerol-3-phosphate acyltransferase (C12:0), encoded by ECO111_3882.
- Dodecanoyl-ACP (n-C12:0ACP) + 1-dodecanoyl-sn-glycerol 3-phosphate -> acyl carrier protein + 1,2-didodecanoyl-sn-glycerol 3-phosphate in the cytosol. 1-tetradecanoyl-sn-glycerol 3-phosphate O-acyltransferase (n-C12:0) (EC 2.3.1.51), encoded by ECO111_3844.
- H+ + 1,2-didodecanoyl-sn-glycerol 3-phosphate + CTP -> Diphosphate + CDP-1,2-didodecanoylglycerol in the cytosol. CDP-diacylglycerol synthetase (n-C12:0) (EC 2.7.7.41), encoded by ECO111_0176.
- H2O + CDP-1,2-didodecanoylglycerol -> 2 H+ + CMP + 1,2-didodecanoyl-sn-glycerol 3-phosphate in the cytosol. CDP-Diacylglycerol pyrophostatase (n-C12:0) (EC 3.6.1.26), encoded by ECO111_4741.
- H2O + 1,2-didodecanoyl-sn-glycerol 3-phosphate -> 1,2-Diacyl-sn-glycerol (didodecanoyl, n-C12:0) + Phosphate in the cytosol. Phosphatidate phosphatase (n-C12:0), encoded by ECO111_1659.
- ATP + 1,2-Diacyl-sn-glycerol (didodecanoyl, n-C12:0) -> ADP + H+ + 1,2-didodecanoyl-sn-glycerol 3-phosphate in the cytosol. Diacylglycerol kinase (n-C12:0), encoded by ECO111_4865.
- Glycerol 3-phosphate + CDP-1,2-didodecanoylglycerol -> Phosphatidylglycerophosphate (didodecanoyl, n-C12:0) + H+ + CMP in the cytosol. Phosphatidylglycerol synthase (n-C12:0) (EC 2.7.8.5), encoded by ECO111_2492.
- Phosphatidylglycerophosphate (didodecanoyl, n-C12:0) + H2O -> Phosphate + Phosphatidylglycerol (didodecanoyl, n-C12:0) in the cytosol. Phosphatidylglycerol phosphate phosphatase (n-C14:0) (EC 3.1.3.27), encoded by ECO111_1659 or ECO111_0448.
- Phosphatidylglycerol (didodecanoyl, n-C12:0) + 2-Acyl-sn-glycero-3-phosphoethanolamine (n-C12:0) -> sn-Glycero-3-phosphoethanolamine + acyl phosphatidylglycerol (n-C12:0) in the cytosol. Lysophospholipase L2 (acyltransferase, 2-acyl-glycerophosphoethanolamine, n-C12:0), encoded by ECO111_4653.
- sn-Glycero-3-phosphoethanolamine + H2O -> H+ + Glycerol 3-phosphate + Ethanolamine in the cytosol. Glycerophosphodiester phosphodiesterase (Glycerophosphoethanolamine) (EC 3.1.4.2, 3.1.4.46), encoded by ECO111_4257.
- Tetradecanoyl-phosphate (n-C14:0) + Glycerol 3-phosphate -> H+ + 1-tetradecanoyl-sn-glycerol 3-phosphate + Phosphate in the cytosol. Acyl-phosphate:glycerol-3-phosphate acyltransferase (C14:0), encoded by ECO111_3882.
- Myristoyl-ACP (n-C14:0ACP) + 1-tetradecanoyl-sn-glycerol 3-phosphate -> acyl carrier protein + 1,2-ditetradecanoyl-sn-glycerol 3-phosphate in the cytosol. 1-tetradecanoyl-sn-glycerol 3-phosphate O-acyltransferase (n-C14:0) (EC 2.3.1.51), encoded by ECO111_3844.
- 1,2-ditetradecanoyl-sn-glycerol 3-phosphate + H+ + CTP -> CDP-1,2-ditetradecanoylglycerol + Diphosphate in the cytosol. CDP-diacylglycerol synthetase (n-C14:0) (EC 2.7.7.41), encoded by ECO111_0176.
- CDP-1,2-ditetradecanoylglycerol + H2O -> 1,2-ditetradecanoyl-sn-glycerol 3-phosphate + 2 H+ + CMP in the cytosol. CDP-Diacylglycerol pyrophostatase (n-C14:0) (EC 3.6.1.26), encoded by ECO111_4741.
- H2O + 1,2-ditetradecanoyl-sn-glycerol 3-phosphate -> 1,2-Diacyl-sn-glycerol (ditetradecanoyl, n-C14:0) + Phosphate in the cytosol. Phosphatidate phosphatase (n-C14:0), encoded by ECO111_1659.
- ATP + 1,2-Diacyl-sn-glycerol (ditetradecanoyl, n-C14:0) -> 1,2-ditetradecanoyl-sn-glycerol 3-phosphate + ADP + H+ in the cytosol. Diacylglycerol kinase (n-C14:0), encoded by ECO111_4865.
- CDP-1,2-ditetradecanoylglycerol + Glycerol 3-phosphate -> H+ + Phosphatidylglycerophosphate (ditetradecanoyl, n-C14:0) + CMP in the cytosol. Phosphatidylglycerol synthase (n-C14:0), encoded by ECO111_2492.
- H2O + Phosphatidylglycerophosphate (ditetradecanoyl, n-C14:0) -> Phosphate + Phosphatidylglycerol (ditetradecanoyl, n-C14:0) in the cytosol. Phosphatidylglycerol phosphate phosphatase (n-C14:0), encoded by ECO111_1659 or ECO111_0448.
- 2-Acyl-sn-glycero-3-phosphoethanolamine (n-C14:0) + Phosphatidylglycerol (ditetradecanoyl, n-C14:0) -> sn-Glycero-3-phosphoethanolamine + acyl phosphatidylglycerol (n-C14:0) in the cytosol. Lysophospholipase L2 (acyltransferase, 2-acyl-glycerophosphoethanolamine, n-C14:0), encoded by ECO111_4653.
- 2-Acyl-sn-glycero-3-phosphoglycerol (n-C14:0) + Phosphatidylglycerol (ditetradecanoyl, n-C14:0) -> acyl phosphatidylglycerol (n-C14:0) + Glycerophosphoglycerol in the cytosol. Lysophospholipase L2 (acyltransferase, 2-acyl-glycerophosphoglycerol, n-C14:0), encoded by ECO111_4653.
- H2O + Glycerophosphoglycerol -> Glycerol + H+ + Glycerol 3-phosphate in the cytosol. Glycerophosphodiester phosphodiesterase (Glycerophosphoglycerol) (EC 3.1.4.46), encoded by ECO111_4257.
- Glycerol 3-phosphate + Tetradecanoyl-phosphate (n-C14:1) -> H+ + 1-tetradec-7-enoyl-sn-glycerol 3-phosphate + Phosphate in the cytosol. Acyl-phosphate:glycerol-3-phosphate acyltransferase (C14:1), encoded by ECO111_3882.
- cis-tetradec-7-enoyl-[acyl-carrier protein] (n-C14:1) + 1-tetradec-7-enoyl-sn-glycerol 3-phosphate -> acyl carrier protein + 1,2-ditetradec-7-enoyl-sn-glycerol 3-phosphate in the cytosol. 1-tetradec-7-enoyl-sn-glycerol 3-phosphate O-acyltransferase (n-C14:1) (EC 2.3.1.51), encoded by ECO111_3844.
- H+ + 1,2-ditetradec-7-enoyl-sn-glycerol 3-phosphate + CTP -> CDP-1,2-ditetradec-7-enoylglycerol + Diphosphate in the cytosol. CDP-diacylglycerol synthetase (n-C14:1) (EC 2.7.7.41), encoded by ECO111_0176.
- CDP-1,2-ditetradec-7-enoylglycerol + H2O -> 2 H+ + CMP + 1,2-ditetradec-7-enoyl-sn-glycerol 3-phosphate in the cytosol. CDP-Diacylglycerol pyrophostatase (n-C14:1) (EC 3.6.1.26), encoded by ECO111_4741.
- H2O + 1,2-ditetradec-7-enoyl-sn-glycerol 3-phosphate -> Phosphate + 1,2-Diacyl-sn-glycerol (ditetradec-7-enoyl, n-C14:1) in the cytosol. Phosphatidate phosphatase (n-C14:1), encoded by ECO111_1659.
- 1,2-Diacyl-sn-glycerol (ditetradec-7-enoyl, n-C14:1) + ATP -> ADP + H+ + 1,2-ditetradec-7-enoyl-sn-glycerol 3-phosphate in the cytosol. Diacylglycerol kinase (n-C14:1), encoded by ECO111_4865.
- Glycerol 3-phosphate + CDP-1,2-ditetradec-7-enoylglycerol -> Phosphatidylglycerophosphate (ditetradec-7-enoyl, n-C14:1) + H+ + CMP in the cytosol. Phosphatidylglycerol synthase (n-C14:1), encoded by ECO111_2492.
- H2O + Phosphatidylglycerophosphate (ditetradec-7-enoyl, n-C14:1) -> Phosphate + Phosphatidylglycerol (ditetradec-7-enoyl, n-C14:1) in the cytosol. Phosphatidylglycerol phosphate phosphatase (n-C14:1), encoded by ECO111_1659 or ECO111_0448.
- 2-Acyl-sn-glycero-3-phosphoethanolamine (n-C14:1) + Phosphatidylglycerol (ditetradec-7-enoyl, n-C14:1) -> sn-Glycero-3-phosphoethanolamine + acyl phosphatidylglycerol (n-C14:1) in the cytosol. Lysophospholipase L2 (acyltransferase, 2-acyl-glycerophosphoethanolamine, n-C14:1), encoded by ECO111_4653.
- Phosphatidylglycerol (ditetradec-7-enoyl, n-C14:1) + 2-Acyl-sn-glycero-3-phosphoglycerol (n-C14:1) -> Glycerophosphoglycerol + acyl phosphatidylglycerol (n-C14:1) in the cytosol. Lysophospholipase L2 (acyltransferase, 2-acyl-glycerophosphoglycerol, n-C14:1), encoded by ECO111_4653.
- CDP-1,2-ditetradec-7-enoylglycerol + L-Serine -> H+ + phosphatidylserine (ditetradec-7-enoyl, n-C14:1) + CMP in the cytosol. Phosphatidylserine syntase (n-C14:1), encoded by ECO111_3311.
- H+ + phosphatidylserine (ditetradec-7-enoyl, n-C14:1) -> phosphatidylethanolamine (ditetradec-7-enoyl, n-C14:1) + CO2 in the cytosol. Phosphatidylserine decarboxylase (n-C14:1), encoded by ECO111_5051.
- Glycerol 3-phosphate + Hexadecanoyl-phosphate (n-C16:0) -> H+ + 1-hexadecanoyl-sn-glycerol 3-phosphate + Phosphate in the cytosol. Acyl-phosphate:glycerol-3-phosphate acyltransferase (C16:0), encoded by ECO111_3882.
- Palmitoyl-ACP (n-C16:0ACP) + 1-hexadecanoyl-sn-glycerol 3-phosphate -> acyl carrier protein + 1,2-dihexadecanoyl-sn-glycerol 3-phosphate in the cytosol. 1-hexadecanoyl-sn-glycerol 3-phosphate O-acyltransferase (n-C16:0) (EC 2.3.1.51), encoded by ECO111_3844.
- CTP + H+ + 1,2-dihexadecanoyl-sn-glycerol 3-phosphate -> CDP-1,2-dihexadecanoylglycerol + Diphosphate in the cytosol. CDP-diacylglycerol synthetase (n-C16:0) (EC 2.7.7.41), encoded by ECO111_0176.
- CDP-1,2-dihexadecanoylglycerol + H2O -> 2 H+ + 1,2-dihexadecanoyl-sn-glycerol 3-phosphate + CMP in the cytosol. CDP-Diacylglycerol pyrophostatase (n-C16:0) (EC 3.6.1.26), encoded by ECO111_4741.
- H2O + 1,2-dihexadecanoyl-sn-glycerol 3-phosphate -> 1,2-Diacyl-sn-glycerol (dihexadecanoyl, n-C16:0) + Phosphate in the cytosol. Phosphatidate phosphatase (n-C16:0) (EC 3.1.3.4), encoded by ECO111_1659.
- 1,2-Diacyl-sn-glycerol (dihexadecanoyl, n-C16:0) + ATP -> ADP + H+ + 1,2-dihexadecanoyl-sn-glycerol 3-phosphate in the cytosol. Diacylglycerol kinase (n-C16:0) (EC 2.7.1.107), encoded by ECO111_4865.
- CDP-1,2-dihexadecanoylglycerol + Glycerol 3-phosphate -> H+ + Phosphatidylglycerophosphate (dihexadecanoyl, n-C16:0) + CMP in the cytosol. Phosphatidylglycerol synthase (n-C16:0) (EC 2.7.8.5), encoded by ECO111_2492.
- H2O + Phosphatidylglycerophosphate (dihexadecanoyl, n-C16:0) -> Phosphate + Phosphatidylglycerol (dihexadecanoyl, n-C16:0) in the cytosol. Phosphatidylglycerol phosphate phosphatase (n-C16:0) (EC 3.1.3.27), encoded by ECO111_0448 or ECO111_1659.
- 2-Acyl-sn-glycero-3-phosphoethanolamine (n-C16:0) + Phosphatidylglycerol (dihexadecanoyl, n-C16:0) -> sn-Glycero-3-phosphoethanolamine + acyl phosphatidylglycerol (n-C16:0) in the cytosol. Lysophospholipase L2 (acyltransferase, 2-acyl-glycerophosphoethanolamine, n-C16:0), encoded by ECO111_4653.
- Phosphatidylglycerol (dihexadecanoyl, n-C16:0) + 2-Acyl-sn-glycero-3-phosphoglycerol (n-C16:0) -> Glycerophosphoglycerol + acyl phosphatidylglycerol (n-C16:0) in the cytosol. Lysophospholipase L2 (acyltransferase, 2-acyl-glycerophosphoglycerol, n-C16:0), encoded by ECO111_4653.
- CDP-1,2-dihexadecanoylglycerol + L-Serine -> H+ + phosphatidylserine (dihexadecanoyl, n-C16:0) + CMP in the cytosol. Phosphatidylserine syntase (n-C16:0) (EC 2.7.8.8), encoded by ECO111_3311.
- H+ + phosphatidylserine (dihexadecanoyl, n-C16:0) -> CO2 + phosphatidylethanolamine (dihexadecanoyl, n-C16:0) in the cytosol. Phosphatidylserine decarboxylase (n-C16:0) (EC 4.1.1.65), encoded by ECO111_5051.
- Hexadecanoyl-phosphate (n-C16:1) + Glycerol 3-phosphate -> 1-hexadec-9-enoyl-sn-glycerol 3-phosphate + H+ + Phosphate in the cytosol. Acyl-phosphate:glycerol-3-phosphate acyltransferase (C16:1), encoded by ECO111_3882.
- cis-hexadec-9-enoyl-[acyl-carrier protein] (n-C16:1) + 1-hexadec-9-enoyl-sn-glycerol 3-phosphate -> acyl carrier protein + 1,2-dihexadec-9-enoyl-sn-glycerol 3-phosphate in the cytosol. 1-hexadec-7-enoyl-sn-glycerol 3-phosphate O-acyltransferase (n-C16:1) (EC 2.3.1.51), encoded by ECO111_3844.
- CTP + H+ + 1,2-dihexadec-9-enoyl-sn-glycerol 3-phosphate -> CDP-1,2-dihexadec-9-enoylglycerol + Diphosphate in the cytosol. CDP-diacylglycerol synthetase (n-C16:1) (EC 2.7.7.41), encoded by ECO111_0176.
- CDP-1,2-dihexadec-9-enoylglycerol + H2O -> 2 H+ + 1,2-dihexadec-9-enoyl-sn-glycerol 3-phosphate + CMP in the cytosol. CDP-Diacylglycerol pyrophostatase (n-C16:1) (EC 3.6.1.26), encoded by ECO111_4741.
- H2O + 1,2-dihexadec-9-enoyl-sn-glycerol 3-phosphate -> 1,2-Diacyl-sn-glycerol (dihexadec-9-enoyl, n-C16:1) + Phosphate in the cytosol. Phosphatidate phosphatase (n-C16:1), encoded by ECO111_1659.
- ATP + 1,2-Diacyl-sn-glycerol (dihexadec-9-enoyl, n-C16:1) -> ADP + H+ + 1,2-dihexadec-9-enoyl-sn-glycerol 3-phosphate in the cytosol. Diacylglycerol kinase (n-C16:1), encoded by ECO111_4865.
- CDP-1,2-dihexadec-9-enoylglycerol + Glycerol 3-phosphate -> H+ + Phosphatidylglycerophosphate (dihexadec-9-enoyl, n-C16:1) + CMP in the cytosol. Phosphatidylglycerol synthase (n-C16:1) (EC 2.7.8.5), encoded by ECO111_2492.
- H2O + Phosphatidylglycerophosphate (dihexadec-9-enoyl, n-C16:1) -> Phosphatidylglycerol (dihexadec-9-enoyl, n-C16:1) + Phosphate in the cytosol. Phosphatidylglycerol phosphate phosphatase (n-C16:1) (EC 3.1.3.27), encoded by ECO111_1659 or ECO111_0448.
- Phosphatidylglycerol (dihexadec-9-enoyl, n-C16:1) + 2 S-Adenosyl-L-methionine -> 2 H+ + 2 S-Adenosyl-L-homocysteine + cyclopropane phosphatidylglycerol (dihexadec-9,10-cyclo-anoyl, n-C16:0 cyclo) in the cytosol. Cyclopropane fatty acid synthase (Phosphatidylglycerol, n-C16:0) (EC 2.1.1.79), encoded by ECO111_2132.
- 2-Acyl-sn-glycero-3-phosphoethanolamine (n-C16:1) + Phosphatidylglycerol (dihexadec-9-enoyl, n-C16:1) -> sn-Glycero-3-phosphoethanolamine + acyl phosphatidylglycerol (n-C16:1) in the cytosol. Lysophospholipase L2 (acyltransferase, 2-acyl-glycerophosphoethanolamine, n-C16:1), encoded by ECO111_4653.
- 2-Acyl-sn-glycero-3-phosphoglycerol (n-C16:1) + Phosphatidylglycerol (dihexadec-9-enoyl, n-C16:1) -> acyl phosphatidylglycerol (n-C16:1) + Glycerophosphoglycerol in the cytosol. Lysophospholipase L2 (acyltransferase, 2-acyl-glycerophosphoglycerol, n-C16:1), encoded by ECO111_4653.
- CDP-1,2-dihexadec-9-enoylglycerol + L-Serine -> H+ + phosphatidylserine (dihexadec-9-enoyl, n-C16:1) + CMP in the cytosol. Phosphatidylserine syntase (n-C16:1) (EC 2.7.8.8), encoded by ECO111_3311.
- H+ + phosphatidylserine (dihexadec-9-enoyl, n-C16:1) -> CO2 + phosphatidylethanolamine (dihexadec-9enoyl, n-C16:1) in the cytosol. Phosphatidylserine decarboxylase (n-C16:1) (EC 4.1.1.65), encoded by ECO111_5051.
- phosphatidylethanolamine (dihexadec-9enoyl, n-C16:1) + 2 S-Adenosyl-L-methionine -> 2 H+ + cyclopropane phosphatidylethanolamine (dihexadec-9,10-cyclo-anoyl, n-C16:0 cyclo) + 2 S-Adenosyl-L-homocysteine in the cytosol. Cyclopropane fatty acid synthase (Phosphatidylethanolamine, n-C16:0) (EC 2.1.1.79), encoded by ECO111_2132.
- Glycerol 3-phosphate + Octadecanoyl-phosphate (n-C18:0) -> H+ + 1-octadecanoyl-sn-glycerol 3-phosphate + Phosphate in the cytosol. Acyl-phosphate:glycerol-3-phosphate acyltransferase (C18:0), encoded by ECO111_3882.
- Octadecanoyl-ACP (n-C18:0ACP) + 1-octadecanoyl-sn-glycerol 3-phosphate -> 1,2-dioctadecanoyl-sn-glycerol 3-phosphate + acyl carrier protein in the cytosol. 1-octadecanoyl-sn-glycerol 3-phosphate O-acyltransferase (n-C18:0) (EC 2.3.1.51), encoded by ECO111_3844.
- CTP + H+ + 1,2-dioctadecanoyl-sn-glycerol 3-phosphate -> CDP-1,2-dioctadecanoylglycerol + Diphosphate in the cytosol. CDP-diacylglycerol synthetase (n-C18:0) (EC 2.7.7.41), encoded by ECO111_0176.
- CDP-1,2-dioctadecanoylglycerol + H2O -> 2 H+ + 1,2-dioctadecanoyl-sn-glycerol 3-phosphate + CMP in the cytosol. CDP-Diacylglycerol pyrophostatase (n-C18:0) (EC 3.6.1.26), encoded by ECO111_4741.
- H2O + 1,2-dioctadecanoyl-sn-glycerol 3-phosphate -> 1,2-Diacyl-sn-glycerol (dioctadecanoyl, n-C18:0) + Phosphate in the cytosol. Phosphatidate phosphatase (n-C18:0), encoded by ECO111_1659.
- ATP + 1,2-Diacyl-sn-glycerol (dioctadecanoyl, n-C18:0) -> ADP + H+ + 1,2-dioctadecanoyl-sn-glycerol 3-phosphate in the cytosol. Diacylglycerol kinase (n-C18:0), encoded by ECO111_4865.
- Glycerol 3-phosphate + CDP-1,2-dioctadecanoylglycerol -> Phosphatidylglycerophosphate (dioctadecanoyl, n-C18:0) + H+ + CMP in the cytosol. Phosphatidylglycerol synthase (n-C18:0) (EC 2.7.8.5), encoded by ECO111_2492.
- H2O + Phosphatidylglycerophosphate (dioctadecanoyl, n-C18:0) -> Phosphate + Phosphatidylglycerol (dioctadecanoyl, n-C18:0) in the cytosol. Phosphatidylglycerol phosphate phosphatase (n-C18:0) (EC 3.1.3.27), encoded by ECO111_0448 or ECO111_1659.
- Phosphatidylglycerol (dioctadecanoyl, n-C18:0) + 2-Acyl-sn-glycero-3-phosphoethanolamine (n-C18:0) -> acyl phosphatidylglycerol (n-C18:0) + sn-Glycero-3-phosphoethanolamine in the cytosol. Lysophospholipase L2 (acyltransferase, 2-acyl-glycerophosphoethanolamine, n-C18:0), encoded by ECO111_4653.
- 2-Acyl-sn-glycero-3-phosphoglycerol (n-C18:0) + Phosphatidylglycerol (dioctadecanoyl, n-C18:0) -> Glycerophosphoglycerol + acyl phosphatidylglycerol (n-C18:0) in the cytosol. Lysophospholipase L2 (acyltransferase, 2-acyl-glycerophosphoglycerol, n-C18:0), encoded by ECO111_4653.
- CDP-1,2-dioctadecanoylglycerol + L-Serine -> CMP + phosphatidylserine (dioctadecanoyl, n-C18:0) + H+ in the cytosol. Phosphatidylserine syntase (n-C18:0) (EC 2.7.8.8), encoded by ECO111_3311.
- H+ + phosphatidylserine (dioctadecanoyl, n-C18:0) -> CO2 + phosphatidylethanolamine (dioctadecanoyl, n-C18:0) in the cytosol. Phosphatidylserine decarboxylase (n-C18:0) (EC 4.1.1.65), encoded by ECO111_5051.
- Glycerol 3-phosphate + Octadecanoyl-phosphate (n-C18:1) -> 1-octadec-11-enoyl-sn-glycerol 3-phosphate + H+ + Phosphate in the cytosol. Acyl-phosphate:glycerol-3-phosphate acyltransferase (C18:1), encoded by ECO111_3882.
- 1-octadec-11-enoyl-sn-glycerol 3-phosphate + cis-octadec-11-enoyl-[acyl-carrier protein] (n-C18:1) -> acyl carrier protein + 1,2-dioctadec-11-enoyl-sn-glycerol 3-phosphate in the cytosol. 1-octadec-7-enoyl-sn-glycerol 3-phosphate O-acyltransferase (n-C18:1) (EC 2.3.1.51), encoded by ECO111_3844.
- 1,2-dioctadec-11-enoyl-sn-glycerol 3-phosphate + H+ + CTP -> Diphosphate + CDP-1,2-dioctadec-11-enoylglycerol in the cytosol. CDP-diacylglycerol synthetase (n-C18:1) (EC 2.7.7.41), encoded by ECO111_0176.
- CDP-1,2-dioctadec-11-enoylglycerol + H2O -> 2 H+ + 1,2-dioctadec-11-enoyl-sn-glycerol 3-phosphate + CMP in the cytosol. CDP-Diacylglycerol pyrophostatase (n-C18:1) (EC 3.6.1.26), encoded by ECO111_4741.
- H2O + 1,2-dioctadec-11-enoyl-sn-glycerol 3-phosphate -> Phosphate + 1,2-Diacyl-sn-glycerol (dioctadec-11-enoyl, n-C18:1) in the cytosol. Phosphatidate phosphatase (n-C18:1), encoded by ECO111_1659.
- ATP + 1,2-Diacyl-sn-glycerol (dioctadec-11-enoyl, n-C18:1) -> ADP + 1,2-dioctadec-11-enoyl-sn-glycerol 3-phosphate + H+ in the cytosol. Diacylglycerol kinase (n-C18:1), encoded by ECO111_4865.
- CDP-1,2-dioctadec-11-enoylglycerol + Glycerol 3-phosphate -> CMP + H+ + Phosphatidylglycerophosphate (dioctadec-11-enoyl, n-C18:1) in the cytosol. Phosphatidylglycerol synthase (n-C18:1) (EC 2.7.8.5), encoded by ECO111_2492.
- H2O + Phosphatidylglycerophosphate (dioctadec-11-enoyl, n-C18:1) -> Phosphatidylglycerol (dioctadec-11-enoyl, n-C18:1) + Phosphate in the cytosol. Phosphatidylglycerol phosphate phosphatase (n-C18:1) (EC 3.1.3.27), encoded by ECO111_1659 or ECO111_0448.
- Phosphatidylglycerol (dioctadec-11-enoyl, n-C18:1) + 2 S-Adenosyl-L-methionine -> 2 H+ + 2 S-Adenosyl-L-homocysteine + cyclopropane phosphatidylglycerol (dioctadec-11,12-cyclo-anoyl, n-C18:0 cyclo) in the cytosol. Cyclopropane fatty acid synthase (Phosphatidylglycerol, n-C18:0) (EC 2.1.1.79), encoded by ECO111_2132.
- Phosphatidylglycerol (dioctadec-11-enoyl, n-C18:1) + 2-Acyl-sn-glycero-3-phosphoethanolamine (n-C18:1) -> acyl phosphatidylglycerol (n-C18:1) + sn-Glycero-3-phosphoethanolamine in the cytosol. Lysophospholipase L2 (acyltransferase, 2-acyl-glycerophosphoethanolamine, n-C18:1), encoded by ECO111_4653.
- Phosphatidylglycerol (dioctadec-11-enoyl, n-C18:1) + 2-Acyl-sn-glycero-3-phosphoglycerol (n-C18:1) -> acyl phosphatidylglycerol (n-C18:1) + Glycerophosphoglycerol in the cytosol. Lysophospholipase L2 (acyltransferase, 2-acyl-glycerophosphoglycerol, n-C18:1), encoded by ECO111_4653.
- L-Serine + CDP-1,2-dioctadec-11-enoylglycerol -> H+ + phosphatidylserine (dioctadec-11-enoyl, n-C18:1) + CMP in the cytosol. Phosphatidylserine syntase (n-C18:1) (EC 2.7.8.8), encoded by ECO111_3311.
- H+ + phosphatidylserine (dioctadec-11-enoyl, n-C18:1) -> CO2 + phosphatidylethanolamine (dioctadec-11-enoyl, n-C18:1) in the cytosol. Phosphatidylserine decarboxylase (n-C18:1) (EC 4.1.1.65), encoded by ECO111_5051.
- phosphatidylethanolamine (dioctadec-11-enoyl, n-C18:1) + 2 S-Adenosyl-L-methionine -> cyclopropane phosphatidylethanolamine (dioctadec-11,12-cyclo-anoyl, n-C18:0 cyclo) + 2 H+ + 2 S-Adenosyl-L-homocysteine in the cytosol. Cyclopropane fatty acid synthase (Phosphatidylethanolamine, n-C18:0) (EC 2.1.1.79), encoded by ECO111_2132.
- Dodecanoyl-ACP (n-C12:0ACP) + Glycerol 3-phosphate -> acyl carrier protein + 1-dodecanoyl-sn-glycerol 3-phosphate in the cytosol. Glycerol-3-phosphate acyltransferase (C12:0) (EC 2.3.1.15), encoded by ECO111_1371 and ECO111_4864.
- Glycerol 3-phosphate + Myristoyl-ACP (n-C14:0ACP) -> acyl carrier protein + 1-tetradecanoyl-sn-glycerol 3-phosphate in the cytosol. Glycerol-3-phosphate acyltransferase (C14:0) (EC 2.3.1.15), encoded by ECO111_1371 and ECO111_4864.
- cis-tetradec-7-enoyl-[acyl-carrier protein] (n-C14:1) + Glycerol 3-phosphate -> acyl carrier protein + 1-tetradec-7-enoyl-sn-glycerol 3-phosphate in the cytosol. Glycerol-3-phosphate acyltransferase (C14:1) (EC 2.3.1.15), encoded by ECO111_1371 and ECO111_4864.
- Palmitoyl-ACP (n-C16:0ACP) + Glycerol 3-phosphate -> acyl carrier protein + 1-hexadecanoyl-sn-glycerol 3-phosphate in the cytosol. Glycerol-3-phosphate acyltransferase (C16:0) (EC 2.3.1.15), encoded by ECO111_1371 and ECO111_4864.
- Glycerol 3-phosphate + cis-hexadec-9-enoyl-[acyl-carrier protein] (n-C16:1) -> 1-hexadec-9-enoyl-sn-glycerol 3-phosphate + acyl carrier protein in the cytosol. Glycerol-3-phosphate acyltransferase (C16:1) (EC 2.3.1.15), encoded by ECO111_1371 and ECO111_4864.
- Octadecanoyl-ACP (n-C18:0ACP) + Glycerol 3-phosphate -> acyl carrier protein + 1-octadecanoyl-sn-glycerol 3-phosphate in the cytosol. Glycerol-3-phosphate acyltransferase (C18:0) (EC 2.3.1.15), encoded by ECO111_1371 and ECO111_4864.
- cis-octadec-11-enoyl-[acyl-carrier protein] (n-C18:1) + Glycerol 3-phosphate -> acyl carrier protein + 1-octadec-11-enoyl-sn-glycerol 3-phosphate in the cytosol. Glycerol-3-phosphate acyltransferase (C18:1) (EC 2.3.1.15), encoded by ECO111_1371 and ECO111_4864.
- CDP-1,2-ditetradecanoylglycerol + L-Serine -> H+ + CMP + phosphatidylserine (ditetradecanoyl, n-C14:0) in the cytosol. Phosphatidylserine syntase (n-C14:0), encoded by ECO111_3311.
- phosphatidylserine (ditetradecanoyl, n-C14:0) + H+ -> phosphatidylethanolamine (ditetradecanoyl, n-C14:0) + CO2 in the cytosol. Phosphatidylserine decarboxylase (n-C14:0), encoded by ECO111_5051.
- 2-Acyl-sn-glycero-3-phosphoglycerol (n-C12:0) + Phosphatidylglycerol (didodecanoyl, n-C12:0) -> Glycerophosphoglycerol + acyl phosphatidylglycerol (n-C12:0) in the cytosol. Lysophospholipase L2 (acyltransferase, 2-acyl-glycerophosphoglycerol, n-C12:0), encoded by ECO111_4653.
- CDP-1,2-didodecanoylglycerol + L-Serine -> H+ + phosphatidylserine (didodecanoyl, n-C12:0) + CMP in the cytosol. Phosphatidylserine syntase (n-C12:0) (EC 2.7.8.8), encoded by ECO111_3311.
- H+ + phosphatidylserine (didodecanoyl, n-C12:0) -> CO2 + phosphatidylethanolamine (didodecanoyl, n-C12:0) in the cytosol. Phosphatidylserine decarboxylase (n-C12:0) (EC 4.1.1.65), encoded by ECO111_5051.
- Dodecanoly-phosphate (n-C12:0) + H2O -> Dodecanoate (n-C12:0) + Phosphate + 2 H+ in the cytosol. Acylphosphatase (C12:0), encoded by ECO111_1036.
- Dodecanoate (n-C12:0) + ATP + 2-Acyl-sn-glycero-3-phosphoethanolamine (n-C12:0) -> Diphosphate + AMP + phosphatidylethanolamine (didodecanoyl, n-C12:0) in the cytosol. 2-acyl-glycerophospho-ethanolamine acyltransferase (n-C12:0), encoded by ECO111_3565.
- Dodecanoate (n-C12:0) + 2-Acyl-sn-glycero-3-phosphoglycerol (n-C12:0) + ATP -> Diphosphate + AMP + Phosphatidylglycerol (didodecanoyl, n-C12:0) in the cytosol. 2-acyl-glycerophospho-glycerol acyltransferase (n-C12:0), encoded by ECO111_3565.
- Myristoyl-ACP (n-C14:0ACP) + H+ + Phosphate -> Tetradecanoyl-phosphate (n-C14:0) + acyl carrier protein in the cytosol. Acyl-(acyl carrier protein):phosphate acyltransferase (C14:0), encoded by ECO111_1371 and ECO111_1367.
- Tetradecanoyl-phosphate (n-C14:0) + H2O -> 2 H+ + tetradecanoate (n-C14:0) + Phosphate in the cytosol. Acylphosphatase (C14:0), encoded by ECO111_1036.
- 2-Acyl-sn-glycero-3-phosphoethanolamine (n-C14:0) + ATP + tetradecanoate (n-C14:0) -> Diphosphate + AMP + phosphatidylethanolamine (ditetradecanoyl, n-C14:0) in the cytosol. 2-acyl-glycerophospho-ethanolamine acyltransferase (n-C14:0), encoded by ECO111_3565.
- 2-Acyl-sn-glycero-3-phosphoglycerol (n-C14:0) + ATP + tetradecanoate (n-C14:0) -> Diphosphate + AMP + Phosphatidylglycerol (ditetradecanoyl, n-C14:0) in the cytosol. 2-acyl-glycerophospho-glycerol acyltransferase (n-C14:0), encoded by ECO111_3565.
- cis-tetradec-7-enoyl-[acyl-carrier protein] (n-C14:1) + H+ + Phosphate -> acyl carrier protein + Tetradecanoyl-phosphate (n-C14:1) in the cytosol. Acyl-(acyl carrier protein):phosphate acyltransferase (C14:1), encoded by ECO111_1371 and ECO111_1367.
- H2O + Tetradecanoyl-phosphate (n-C14:1) -> 2 H+ + tetradecenoate (n-C14:1) + Phosphate in the cytosol. Acylphosphatase (C14:1), encoded by ECO111_1036.
- 2-Acyl-sn-glycero-3-phosphoethanolamine (n-C14:1) + ATP + tetradecenoate (n-C14:1) -> Diphosphate + phosphatidylethanolamine (ditetradec-7-enoyl, n-C14:1) + AMP in the cytosol. 2-acyl-glycerophospho-ethanolamine acyltransferase (n-C14:1), encoded by ECO111_3565.
- ATP + 2-Acyl-sn-glycero-3-phosphoglycerol (n-C14:1) + tetradecenoate (n-C14:1) -> Phosphatidylglycerol (ditetradec-7-enoyl, n-C14:1) + AMP + Diphosphate in the cytosol. 2-acyl-glycerophospho-glycerol acyltransferase (n-C14:1), encoded by ECO111_3565.
- H+ + Phosphate + Palmitoyl-ACP (n-C16:0ACP) -> Hexadecanoyl-phosphate (n-C16:0) + acyl carrier protein in the cytosol. Acyl-(acyl carrier protein):phosphate acyltransferase (C16:0), encoded by ECO111_1371 and ECO111_1367.
- Hexadecanoyl-phosphate (n-C16:0) + H2O -> 2 H+ + Phosphate + Hexadecanoate (n-C16:0) in the cytosol. Acylphosphatase (C16:0), encoded by ECO111_1036.
- 2-Acyl-sn-glycero-3-phosphoethanolamine (n-C16:0) + ATP + Hexadecanoate (n-C16:0) -> AMP + phosphatidylethanolamine (dihexadecanoyl, n-C16:0) + Diphosphate in the cytosol. 2-acyl-glycerophospho-ethanolamine acyltransferase (n-C16:0) (EC 2.3.1.40), encoded by ECO111_3565.
- Hexadecanoate (n-C16:0) + ATP + 2-Acyl-sn-glycero-3-phosphoglycerol (n-C16:0) -> Diphosphate + AMP + Phosphatidylglycerol (dihexadecanoyl, n-C16:0) in the cytosol. 2-acyl-glycerophospho-glycerol acyltransferase (n-C16:0), encoded by ECO111_3565.
- H+ + cis-hexadec-9-enoyl-[acyl-carrier protein] (n-C16:1) + Phosphate -> Hexadecanoyl-phosphate (n-C16:1) + acyl carrier protein in the cytosol. Acyl-(acyl carrier protein):phosphate acyltransferase (C16:1), encoded by ECO111_1371 and ECO111_1367.
- Hexadecanoyl-phosphate (n-C16:1) + H2O -> Hexadecenoate (n-C16:1) + 2 H+ + Phosphate in the cytosol. Acylphosphatase (C16:1), encoded by ECO111_1036.
- 2-Acyl-sn-glycero-3-phosphoethanolamine (n-C16:1) + ATP + Hexadecenoate (n-C16:1) -> phosphatidylethanolamine (dihexadec-9enoyl, n-C16:1) + Diphosphate + AMP in the cytosol. 2-acyl-glycerophospho-ethanolamine acyltransferase (n-C16:1), encoded by ECO111_3565.
- 2-Acyl-sn-glycero-3-phosphoglycerol (n-C16:1) + Hexadecenoate (n-C16:1) + ATP -> Diphosphate + Phosphatidylglycerol (dihexadec-9-enoyl, n-C16:1) + AMP in the cytosol. 2-acyl-glycerophospho-glycerol acyltransferase (n-C16:1), encoded by ECO111_3565.
- H+ + Phosphate + Octadecanoyl-ACP (n-C18:0ACP) -> acyl carrier protein + Octadecanoyl-phosphate (n-C18:0) in the cytosol. Acyl-(acyl carrier protein):phosphate acyltransferase (C18:0), encoded by ECO111_1371 and ECO111_1367.
- Octadecanoyl-phosphate (n-C18:0) + H2O -> 2 H+ + octadecanoate (n-C18:0) + Phosphate in the cytosol. Acylphosphatase (C18:0), encoded by ECO111_1036.
- octadecanoate (n-C18:0) + ATP + 2-Acyl-sn-glycero-3-phosphoethanolamine (n-C18:0) -> Diphosphate + phosphatidylethanolamine (dioctadecanoyl, n-C18:0) + AMP in the cytosol. 2-acyl-glycerophospho-ethanolamine acyltransferase (n-C18:0) (EC 2.3.1.40), encoded by ECO111_3565.
- ATP + 2-Acyl-sn-glycero-3-phosphoglycerol (n-C18:0) + octadecanoate (n-C18:0) -> Diphosphate + AMP + Phosphatidylglycerol (dioctadecanoyl, n-C18:0) in the cytosol. 2-acyl-glycerophospho-glycerol acyltransferase (n-C18:0), encoded by ECO111_3565.
- cis-octadec-11-enoyl-[acyl-carrier protein] (n-C18:1) + Phosphate + H+ -> Octadecanoyl-phosphate (n-C18:1) + acyl carrier protein in the cytosol. Acyl-(acyl carrier protein):phosphate acyltransferase (C18:1), encoded by ECO111_1371 and ECO111_1367.
- Octadecanoyl-phosphate (n-C18:1) + H2O -> 2 H+ + octadecenoate (n-C18:1) + Phosphate in the cytosol. Acylphosphatase (C18:1), encoded by ECO111_1036.